Lipoic acid metabolism in Streptococcus pneumoniae SPN994039
Subsystem of Path2Models BMID000000142193, a genome-scale metabolic model of Streptococcus pneumoniae SPN994039. It holds 2 reactions and 1 gene.
The model assigns no subsystems; reactions are grouped by the KEGG pathway of their KEGG reaction, so a group may be only a fragment of its pathway. Arrows are two-way because the pipeline did not curate directions.

1. R07771, EC 2.7.7.63
   AMP + a [lipoyl-carrier protein] N6-lipoyl-L-lysine <-> lipoyl-AMP(1-) + apoprotein  (intracellular)
   Genes: SPN994039_10340

2. ATP:lipoate adenylyltransferase, EC 2.7.7.63
   H(+) + lipoate + ATP <-> diphosphate(3-) + lipoyl-AMP(1-)  (intracellular)
   Genes: SPN994039_10340